AGORA2 Actinobacillus pleuropneumoniae serovar 10 str D13039: Aminosugar metabolism
Organism: Actinobacillus pleuropneumoniae serovar 10 str D13039
18 reactions and 29 genes.

- N-acetylneuraminate → N-acetyl-D-mannosamine + Pyruvate in the cytosol. N-Acetylneuraminate lyase (EC 4.1.3.3), encoded by (APPSER10_RS09110 or nanA [WP_005599265.1]) or (APPSER10_RS09110 or nanA [WP_005599265.1]).
- N-acetyl-D-mannosamine + ATP → N-acetyl-D-mannosamine 6-phosphate(2-) + ADP + H+ in the cytosol. N-Acetyl-D-Mannosamine Kinase (EC 2.7.1.60), encoded by WP_005609192.1 or WP_005611983.1 or APPSER10_RS09105.
- N-acetyl-D-mannosamine 6-phosphate(2-) ⇌ N-acetyl-D-glucosamine 6-phosphate(2-) in the cytosol. N-acetylmannosamine 6-phosphate epimerase (EC 5.1.3.9), encoded by DRF63_RS09585 [WP_005599263.1] or APPSER10_RS09100.
- N-acetyl-D-glucosamine 6-phosphate(2-) + H2O → Acetate + D-Glucosamine 6-phosphate in the cytosol. N-Acetylglucosamine-6-Phosphate Deacetylase (EC 3.5.1.25), encoded by APPSER10_RS09120 or nagA [WP_005599269.1].
- D-Glucosamine 6-phosphate + H2O → D-Fructose 6-phosphate + Ammonium in the cytosol. Glucosamine-6-Phosphate Deaminase (EC 3.5.99.6), encoded by WP_005613319.1 or APPSER10_RS09115.
- D-Fructose 6-phosphate + L-glutamine → D-Glucosamine 6-phosphate + L-glutamate in the cytosol. Glutamine-Fructose-6-Phosphate Transaminase (EC 2.6.1.16), encoded by 754259.3.1704.peg.
- H2O + UDP-N-acetyl-alpha-D-glucosamine(2-) ⇌ N-acetyl-D-mannosamine + H+ + UDP in the cytosol. UDP-N-acetyl-D-glucosamine 2-epimerase (Hydrolysis) (EC 3.2.1.183, 5.1.3.14, 5.1.3.7), encoded by wecB [WP_005598875.1] or APPSER10_RS07980.
- N,N-diacetylchitobiose + H2O ⇌ 2 N-acetyl-D-glucosamine in the cytosol. Hexosaminidase (EC 3.2.1.52), encoded by APPSER10_RS05560.
- N-acetyl-D-glucosamine + ATP ⇌ N-Acetyl-D-glucosamine 1-phosphate + ADP + H+ in the cytosol. ATP:N-acetyl-D-glucosamine 1-phosphotransferase, encoded by APPSER10_RS04685 or WP_005608059.1.
- N-Acetyl-D-glucosamine 1-phosphate + H+ + UTP → Diphosphate + UDP-N-acetyl-alpha-D-glucosamine(2-) in the cytosol. UDP-N-Acetylglucosamine Diphosphorylase (EC 2.7.7.23), encoded by 754259.3.622_5_4.peg.
- UDP-N-acetyl-alpha-D-glucosamine(2-) ⇌ UDP-N-acetyl-D-mannosamine in the cytosol. UDP-N-acetylglucosamine 2-epimerase (EC 5.1.3.14), encoded by wecB [WP_005598875.1] or APPSER10_RS07980.
- H2O + 2 NAD+ + UDP-N-acetyl-D-mannosamine → 3 H+ + 2 NADH + UDP-N-acetyl-D-mannosaminouronate in the cytosol. UDP-N-acetyl-D-mannosamine oxidoreductase (EC 1.1.1.336), encoded by WP_005602241.1 or APPSER10_RS07975.
- UDP-N-acetyl-alpha-D-glucosamine(2-) ⇌ UDP-N-acetyl-D-galactosamine(2-) in the cytosol. UDP-N-Acetylglucosamine 4-Epimerase (EC 5.1.3.7), encoded by APPSER10_RS06690 or WP_005612765.1.
- (R)-3-Hydroxytetradecanoyl-[acyl-carrier protein] + UDP-N-acetyl-alpha-D-glucosamine(2-) ⇌ acyl carrier protein + UDP-3-O-(3-hydroxytetradecanoyl)-N-acetylglucosamine in the cytosol. UDP-N-acetylglucosamine acyltransferase (EC 2.3.1.129), encoded by lpxA [WP_005596444.1] or APPSER10_RS02235.
- Phosphoenolpyruvate + UDP-N-acetyl-alpha-D-glucosamine(2-) ⇌ phosphate + UDP-N-acetyl-3-O-(1-carboxyvinyl)-D-glucosamine in the cytosol. UDP-N-acetylglucosamine 1-carboxyvinyltransferase (EC 2.5.1.7), encoded by WP_005601833.1 or APPSER10_RS06615.
- N-acetylneuraminate + CTP → CMP-N-acetyl-beta-neuraminate(2-) + Diphosphate in the cytosol. CMP Sialic Acid Synthase (EC 2.7.7.43), encoded by APPSER10_RS09095.
- UDP-glucosamine ⇌ UDP-galactosamine in the cytosol. UDPglucosamine 4-epimerase, encoded by WP_005612765.1 or APPSER10_RS06690.
- UDP-D-galactose(2-) → UDP-D-galacto-1,4-furanose in the cytosol. UDPgalactopyranose mutase (EC 5.4.99.9), encoded by WP_005613015.1 or APPSER10_RS07520.

Genes: APPSER10_RS04685, WP_005608059.1, APPSER10_RS09110, nanA, APPSER10_RS09120, nagA, APPSER10_RS05560, DRF63_RS09585, APPSER10_RS09100, WP_005609192.1, WP_005611983.1, APPSER10_RS09105, APPSER10_RS09095, WP_005612765.1, APPSER10_RS06690, WP_005613319.1, APPSER10_RS09115, 754259.3.1704.peg, WP_005602241.1, APPSER10_RS07975, wecB, APPSER10_RS07980, lpxA, APPSER10_RS02235, WP_005601833.1, APPSER10_RS06615, 754259.3.622_5_4.peg, WP_005613015.1, APPSER10_RS07520